Fructose and mannose metabolism in Klebsiella pneumoniae subsp. pneumoniae HS11286
Subsystem of KBase model GCF_000240185.1, a genome-scale metabolic model of Klebsiella pneumoniae subsp. pneumoniae HS11286. It holds 10 reactions and 12 genes.
The model file names no subsystems; reactions are grouped by the subsystem or pathway that their identifiers have in BiGG, VMH, KEGG or MetaCyc, so a group may be only a fragment of its pathway.

reaction | equation | compartment | EC | gene rule | PMID
rxn01492_c0: ATP:D-fructose-1-phosphate 6-phosphotransferase | ATP + D-fructose-1-phosphate ⇌ ADP + H+ + D-fructose-1,6-bisphosphate | cytosol | 2.7.1.56 | KPHS_36640 | -
rxn02313_c0: rxn02313 | NADPH + H+ + L-Sorbose 1P ⇌ NADP + Sorbitol 6-phosphate | cytosol | 1.1.1.- | KPHS_02360 | -
rxn03886_c0: D-sorbitol-6-phosphate:NAD 2-oxidoreductase | NAD + Sorbitol 6-phosphate ⇌ NADH + H+ + D-fructose-6-phosphate | cytosol | 1.1.1.140 | KPHS_41110 and KPHS_02410 | -
rxn01870_c0: D-Fructose 1-phosphate D-glyceraldehyde-3-phosphate-lyase | D-fructose-1-phosphate ⇌ Glycerone-phosphate + D-Glyceraldehyde | cytosol | 4.1.2.13 | KPHS_10870 and KPHS_44200 | -
rxn01620_c0: L-Fuculose-1-phosphate lactaldehyde-lyase | L-Fuculose1-phosphate ⇌ Glycerone-phosphate + L-Lactaldehyde | cytosol | 4.1.2.17 | KPHS_42310 | -
rxn01621_c0: L-Rhamnulose-1-phosphate lactaldehyde-lyase | L-Rhamnulose 1-phosphate ⇌ Glycerone-phosphate + L-Lactaldehyde | cytosol | 4.1.2.19 | KPHS_00630 | -
rxn02263_c0: L-fucose aldose-ketose-isomerase | L-Fucose ⇌ L-Fuculose | cytosol | 5.3.1.25, 5.3.1.3 | KPHS_42340 | -
rxn02319_c0: ATP:L-fuculose 1-phosphotransferase | ATP + L-Fuculose ⇌ ADP + H+ + L-Fuculose1-phosphate | cytosol | 2.7.1.51 | KPHS_42350 | -
rxn01761_c0: L-Rhamnose ketol-isomerase | L-Rhamnose ⇌ L-Rhamnulose | cytosol | 5.3.1.14 | KPHS_00640 | -
rxn02161_c0: ATP:L-rhamnulose 1-phosphotransferase | ATP + L-Rhamnulose ⇌ ADP + H+ + L-Rhamnulose 1-phosphate | cytosol | 2.7.1.5 | KPHS_00650 | -